Transport, Inner Membrane in an organism or community that the file does not name
Subsystem of GCF_020709455.1 (pascalaldo/bigg_models_data), a genome-scale metabolic model of an organism or community that the file does not name. It holds 53 reactions and 58 genes.
The model file names no subsystems; reactions are grouped by the subsystem or pathway that their identifiers have in BiGG, VMH, KEGG or MetaCyc, so a group may be only a fragment of its pathway.

1. 1,2 diacylglycerol transport via flipping (periplasm to cytoplasm, n-C16:0)
   1,2-Diacyl-sn-glycerol (dihexadecanoyl, n-C16:0) [periplasm] → 1,2-Diacyl-sn-glycerol (dihexadecanoyl, n-C16:0) [cytosol]
   MetaNetX MNXR94678

2. Acetaldehyde reversible transport (periplasm)
   Acetaldehyde [periplasm] ⇌ Acetaldehyde [cytosol]
   Genes: none (spontaneous)
   MetaNetX MNXR95212

3. Adenine transport via proton symport (reversible) (periplasm)
   Adenine [periplasm] + H+ [periplasm] → Adenine [cytosol] + H+ [cytosol]
   Genes: CLOINNGCF_020709455_14530
   Rhea 28719, 28720; MetaNetX MNXR95446

4. AEP transport via ABC system periplasm
   2-Aminoethylphosphonate [periplasm] + ATP [cytosol] + H2O [cytosol] → 2-Aminoethylphosphonate [cytosol] + ADP [cytosol] + H+ [cytosol] + Phosphate [cytosol]
   Genes: CLOINNGCF_020709455_01725 or (CLOINNGCF_020709455_05525 and CLOINNGCF_020709455_05530 and CLOINNGCF_020709455_17970)
   Rhea 32775, 32776; MetaNetX MNXR95498

5. Quorum signal AI-2 exporter
   (2R,4S)-2-methyl-2,3,3,4-tetrahydroxytetrahydrofuran [cytosol] → (2R,4S)-2-methyl-2,3,3,4-tetrahydroxytetrahydrofuran [periplasm]
   Genes: CLOINNGCF_020709455_02015

6. D-alanyl-D-alanine (DalaDala) transport via ABC system (periplasm)
   D-Alanyl-D-alanine [periplasm] + ATP [cytosol] + H2O [cytosol] → ADP [cytosol] + D-Alanyl-D-alanine [cytosol] + H+ [cytosol] + Phosphate [cytosol]
   Genes: CLOINNGCF_020709455_13340 or CLOINNGCF_020709455_13345 or (CLOINNGCF_020709455_13340 and CLOINNGCF_020709455_13345)
   MetaNetX MNXR95677

7. L-aspartate transport via ABC system (periplasm), EC 3.6.3.21
   L-Aspartate [periplasm] + ATP [cytosol] + H2O [cytosol] → ADP [cytosol] + L-Aspartate [cytosol] + H+ [cytosol] + Phosphate [cytosol]
   Genes: CLOINNGCF_020709455_08695
   Rhea 29039, 29040; MetaNetX MNXR96103

8. Succinate:aspartate antiporter (periplasm)
   L-Aspartate [periplasm] + Succinate [cytosol] ⇌ L-Aspartate [cytosol] + Succinate [periplasm]
   Genes: CLOINNGCF_020709455_04310
   Rhea 29343, 29344; MetaNetX MNXR104611

9. Succinate:fumarate antiporter (periplasm)
   Fumarate [periplasm] + Succinate [cytosol] ⇌ Fumarate [cytosol] + Succinate [periplasm]
   Genes: CLOINNGCF_020709455_04310
   Rhea 29323, 29324; MetaNetX MNXR104633

10. Succinate:malate antiporter (periplasm)
   L-Malate [periplasm] + Succinate [cytosol] ⇌ L-Malate [cytosol] + Succinate [periplasm]
   Genes: CLOINNGCF_020709455_04310
   Rhea 29327, 29328; MetaNetX MNXR97456

11. Calcium transport via ABC system (periplasm), EC 3.6.3.8
   ATP [cytosol] + Calcium [periplasm] + H2O [cytosol] → ADP [cytosol] + Calcium [cytosol] + H+ [cytosol] + Phosphate [cytosol]
   Genes: CLOINNGCF_020709455_07305
   Rhea 18105, 18106; MetaNetX MNXR96434

12. Cellobiose transport via PEPPyr PTS
   Cellobiose [extracellular space] + Phosphoenolpyruvate [cytosol] → 6-Phospho-beta-D-glucosyl-(1,4)-D-glucose [cytosol] + Pyruvate [cytosol]
   Genes: CLOINNGCF_020709455_10240 or (CLOINNGCF_020709455_04145 and CLOINNGCF_020709455_13315) or (CLOINNGCF_020709455_08585 and CLOINNGCF_020709455_08595) or (CLOINNGCF_020709455_04145 and CLOINNGCF_020709455_10290 and CLOINNGCF_020709455_13315) or (CLOINNGCF_020709455_01745 and CLOINNGCF_020709455_04145 and CLOINNGCF_020709455_08755 and CLOINNGCF_020709455_13315) or (CLOINNGCF_020709455_04145 and CLOINNGCF_020709455_08595 and CLOINNGCF_020709455_10290 and CLOINNGCF_020709455_13315) or (CLOINNGCF_020709455_04145 and CLOINNGCF_020709455_08585 and CLOINNGCF_020709455_08595 and CLOINNGCF_020709455_10290 and CLOINNGCF_020709455_13315)
   MetaNetX MNXR96586

13. CO2 transporter via diffusion (periplasm)
   CO2 [periplasm] ⇌ CO2 [cytosol]
   Genes: none (spontaneous)
   MetaNetX MNXR96810

14. Co transport via diffusion (periplasm to cytosol)
   Carbon monoxide [periplasm] ⇌ Carbon monoxide [cytosol]
   Genes: none (spontaneous)
   MetaNetX MNXR96863

15. D-alanine transport via ABC peptide transporter
   D-Alanine [periplasm] + ATP [cytosol] + H2O [cytosol] → ADP [cytosol] + D-Alanine [cytosol] + H+ [cytosol] + Phosphate [cytosol]
   Genes: CLOINNGCF_020709455_06060

16. Formaldehyde transport via diffusion (periplasm)
   Formaldehyde [periplasm] ⇌ Formaldehyde [cytosol]
   Genes: none (spontaneous)
   MetaNetX MNXR99238

17. Iron (II) transport via ABC system (GTP) (periplasm)
   Fe2+ [periplasm] + GTP [cytosol] + H2O [cytosol] → Fe2+ [cytosol] + GDP [cytosol] + H+ [cytosol] + Phosphate [cytosol]
   Genes: CLOINNGCF_020709455_01280 or CLOINNGCF_020709455_06605
   MetaNetX MNXR99502

18. Iron (III) transport via ABC system (GTP) (periplasm)
   Iron (Fe3+) [periplasm] + GTP [cytosol] + H2O [cytosol] → Iron (Fe3+) [cytosol] + GDP [cytosol] + H+ [cytosol] + Phosphate [cytosol]
   Genes: CLOINNGCF_020709455_01280
   MetaNetX MNXR99513

19. FMN transporter, periplasm
   FMN C17H19N4O9P [cytosol] → FMN C17H19N4O9P [periplasm]
   Genes: CLOINNGCF_020709455_14910

20. Fructose transport via PEP:Pyr PTS (f6p generating) (periplasm)
   D-Fructose [periplasm] + Phosphoenolpyruvate [cytosol] → D-Fructose 6-phosphate [cytosol] + Pyruvate [cytosol]
   Genes: (CLOINNGCF_020709455_06995 and CLOINNGCF_020709455_13040) or (CLOINNGCF_020709455_13040 and CLOINNGCF_020709455_18390) or (CLOINNGCF_020709455_18390 and CLOINNGCF_020709455_19555)
   MetaNetX MNXR99662

21. D-fructose transport via PEP:Pyr PTS (periplasm)
   D-Fructose [periplasm] + Phosphoenolpyruvate [cytosol] → D-Fructose 1-phosphate [cytosol] + Pyruvate [cytosol]
   Genes: CLOINNGCF_020709455_05960
   MetaNetX MNXR99661

22. Fumarate transport via proton symport (3 H) (periplasm)
   Fumarate [periplasm] + 3 H+ [periplasm] → Fumarate [cytosol] + 3 H+ [cytosol]
   Genes: CLOINNGCF_020709455_04310
   MetaNetX MNXR99712

23. D-galactose transport via ABC system (periplasm), EC 3.6.3.17
   ATP [cytosol] + D-Galactose [periplasm] + H2O [cytosol] → ADP [cytosol] + D-Galactose [cytosol] + H+ [cytosol] + Phosphate [cytosol]
   Genes: CLOINNGCF_020709455_00455 or CLOINNGCF_020709455_00460 or (CLOINNGCF_020709455_00455 and CLOINNGCF_020709455_00460) or (CLOINNGCF_020709455_00460 and CLOINNGCF_020709455_13510)
   MetaNetX MNXR100023

24. D-glucose transport via ABC system (periplasm), EC 3.6.3.17
   ATP [cytosol] + D-Glucose [periplasm] + H2O [cytosol] → ADP [cytosol] + D-Glucose [cytosol] + H+ [cytosol] + Phosphate [cytosol]
   Genes: CLOINNGCF_020709455_00455 or CLOINNGCF_020709455_00460 or CLOINNGCF_020709455_05530 or (CLOINNGCF_020709455_00455 and CLOINNGCF_020709455_00460) or (CLOINNGCF_020709455_00460 and CLOINNGCF_020709455_13510)
   MetaNetX MNXR100236

25. D-glucose transport via PEP:Pyr PTS (periplasm)
   D-Glucose [periplasm] + Phosphoenolpyruvate [cytosol] → D-Glucose 6-phosphate [cytosol] + Pyruvate [cytosol]
   Genes: CLOINNGCF_020709455_10230 or (CLOINNGCF_020709455_06995 and CLOINNGCF_020709455_13040) or (CLOINNGCF_020709455_13040 and CLOINNGCF_020709455_18390) or (CLOINNGCF_020709455_18390 and CLOINNGCF_020709455_19555)
   MetaNetX MNXR100237

26. Glycerol transport via channel (periplasm)
   Glycerol [cytosol] ⇌ Glycerol [periplasm]
   Genes: none (spontaneous)
   Rhea 29675, 29676; MetaNetX MNXR100343

27. Guanine transport in via proton symport (periplasm)
   Guanine [periplasm] + H+ [periplasm] → Guanine [cytosol] + H+ [cytosol]
   Genes: CLOINNGCF_020709455_08950
   MetaNetX MNXR100466

28. Guanine transport via diffusion (periplasm)
   Guanine [periplasm] ⇌ Guanine [cytosol]
   MetaNetX MNXR100465

29. H2O transport via diffusion (periplasm)
   H2O [periplasm] ⇌ H2O [cytosol]
   Genes: none (spontaneous)
   Rhea 29667, 29668; MetaNetX MNXR98641

30. Hydrogen transport diffusion (periplasm)
   Hydrogen [periplasm] ⇌ Hydrogen [cytosol]
   Genes: none (spontaneous)
   MetaNetX MNXR100495

31. H+/K+ gastric/non-gastric P-ATPase and ABC ATPase (periplasm), EC 3.6.3.10, 3.6.3.12
   ATP [cytosol] + H2O [cytosol] + Potassium [periplasm] → ADP [cytosol] + H+ [periplasm] + Potassium [cytosol] + Phosphate [cytosol]
   Genes: CLOINNGCF_020709455_07685 and CLOINNGCF_020709455_07690
   Rhea 16777, 16778; MetaNetX MNXR100657

32. Hypoxanthine transport in via proton symport (periplasm)
   H+ [periplasm] + Hypoxanthine [periplasm] → H+ [cytosol] + Hypoxanthine [cytosol]
   Genes: CLOINNGCF_020709455_08950
   MetaNetX MNXR100748

33. 2-O-alpha-mannosyl-D-glycerate transport via PEP:Pyr PTS (periplasm)
   2(alpha-D-Mannosyl)-D-glycerate [periplasm] + Phosphoenolpyruvate [cytosol] → 2(alpha-D-Mannosyl-6-phosphate)-D-glycerate [cytosol] + Pyruvate [cytosol]
   Genes: CLOINNGCF_020709455_05970
   MetaNetX MNXR101394

34. Magnesium transport in via proton symport (periplasm)
   H+ [periplasm] + Magnesium [periplasm] → H+ [cytosol] + Magnesium [cytosol]
   Genes: CLOINNGCF_020709455_07750
   MetaNetX MNXR101553

35. Manganese transport in via permease (no H+)
   Manganese [cytosol] → Manganese [periplasm]
   Genes: CLOINNGCF_020709455_18685

36. Mannitol transport via PEP:Pyr PTS (periplasm)
   D-Mannitol [periplasm] + Phosphoenolpyruvate [cytosol] → D-Mannitol 1-phosphate [cytosol] + Pyruvate [cytosol]
   Genes: CLOINNGCF_020709455_10340 or (CLOINNGCF_020709455_10505 and CLOINNGCF_020709455_10510) or (CLOINNGCF_020709455_13830 and CLOINNGCF_020709455_18595)
   MetaNetX MNXR101677

37. Phosphatidate transport via ABC system (n-C16:0, periplasm)
   ATP [cytosol] + H2O [cytosol] + 1,2-dihexadecanoyl-sn-glycerol 3-phosphate [cytosol] → ADP [cytosol] + H+ [cytosol] + 1,2-dihexadecanoyl-sn-glycerol 3-phosphate [periplasm] + Phosphate [cytosol]
   Genes: CLOINNGCF_020709455_03000 or CLOINNGCF_020709455_03845 or CLOINNGCF_020709455_17490
   MetaNetX MNXR102307

38. Phosphatidylglycerol transport via ABC system (n-C16:0, periplasm)
   ATP [cytosol] + H2O [cytosol] + Phosphatidylglycerol (dihexadecanoyl, n-C16:0) [cytosol] → ADP [cytosol] + H+ [cytosol] + Phosphatidylglycerol (dihexadecanoyl, n-C16:0) [periplasm] + Phosphate [cytosol]
   Genes: CLOINNGCF_020709455_03000 or CLOINNGCF_020709455_03845 or CLOINNGCF_020709455_17490
   MetaNetX MNXR102519

39. Phosphatidylglycerophosphate transport via ABC system (n-C16:0, periplasm)
   ATP [cytosol] + H2O [cytosol] + Phosphatidylglycerophosphate (dihexadecanoyl, n-C16:0) [cytosol] → ADP [cytosol] + H+ [cytosol] + Phosphatidylglycerophosphate (dihexadecanoyl, n-C16:0) [periplasm] + Phosphate [cytosol]
   Genes: CLOINNGCF_020709455_03000 or CLOINNGCF_020709455_03845 or CLOINNGCF_020709455_17490
   MetaNetX MNXR102553

40. L-Prolinylglycine (Pro-Gly) transport via ABC system (periplasm)
   ATP [cytosol] + H2O [cytosol] + L-Prolinylglycine [periplasm] → ADP [cytosol] + H+ [cytosol] + Phosphate [cytosol] + L-Prolinylglycine [cytosol]
   Genes: CLOINNGCF_020709455_13340 or CLOINNGCF_020709455_13345 or (CLOINNGCF_020709455_13340 and CLOINNGCF_020709455_13345)
   MetaNetX MNXR103190

41. Putrescine transport via ABC system (periplasm), EC 3.6.3.31
   ATP [cytosol] + H2O [cytosol] + Putrescine [periplasm] → ADP [cytosol] + H+ [cytosol] + Phosphate [cytosol] + Putrescine [cytosol]
   Genes: CLOINNGCF_020709455_05530
   Rhea 29995, 29996; MetaNetX MNXR103338

42. R 3 Hydroxy acid transport diffusion C101   periplasm
   3 Hydroxy 4Z decenic acid [periplasm] ⇌ 3 Hydroxy 4Z decenic acid [cytosol]

43. R 3 Hydroxy acid transport diffusion C120   periplasm
   3 Hydroxydodecanoic acid [periplasm] ⇌ 3 Hydroxydodecanoic acid [cytosol]

44. Chromate transport via ABC system (periplasm)
   ATP [cytosol] + Chromate [periplasm] + H2O [cytosol] → ADP [cytosol] + Chromate [cytosol] + H+ [cytosol] + Phosphate [cytosol]
   Genes: CLOINNGCF_020709455_17965 or CLOINNGCF_020709455_18575
   MetaNetX MNXR96912

45. Chromate transport out via proton antiport (cytoplasm to periplasm)
   Chromate [cytosol] + H+ [periplasm] → Chromate [periplasm] + H+ [cytosol]
   Genes: CLOINNGCF_020709455_15640
   MetaNetX MNXR96913

46. L-cysteine export via ABC system (cytoplasm to periplasm), EC 3.6.3.21
   ATP [cytosol] + L-Cysteine [cytosol] + H2O [cytosol] → ADP [cytosol] + L-Cysteine [periplasm] + H+ [cytosol] + Phosphate [cytosol]
   Genes: CLOINNGCF_020709455_06950
   Rhea 29783, 29784; MetaNetX MNXR97026

47. L-cysteine uptake via ABC system (periplasm), EC 3.6.3.21
   ATP [cytosol] + L-Cysteine [periplasm] + H2O [cytosol] → ADP [cytosol] + L-Cysteine [cytosol] + H+ [cytosol] + Phosphate [cytosol]
   Genes: CLOINNGCF_020709455_07155 or CLOINNGCF_020709455_12425
   Rhea 29783, 29784; MetaNetX MNXR97025

48. L-cysteine export via facilitated transport
   L-Cysteine [cytosol] → L-Cysteine [periplasm]
   Genes: CLOINNGCF_020709455_16440 or CLOINNGCF_020709455_19290
   Rhea 29655, 29656; MetaNetX MNXR97029

49. Glutathione export via ABC system (cytoplasm to periplasm)
   ATP [cytosol] + Reduced glutathione [cytosol] + H2O [cytosol] → ADP [cytosol] + Reduced glutathione [periplasm] + H+ [cytosol] + Phosphate [cytosol]
   Genes: CLOINNGCF_020709455_06950 or CLOINNGCF_020709455_07815
   Rhea 29787, 29788; MetaNetX MNXR100447

50. Reduced glutathione via ABC system (periplasm)
   ATP [cytosol] + Reduced glutathione [periplasm] + H2O [cytosol] → ADP [cytosol] + Reduced glutathione [cytosol] + H+ [cytosol] + Phosphate [cytosol]
   Genes: CLOINNGCF_020709455_13340
   Rhea 29787, 29788; MetaNetX MNXR100448

51. L-valine transport via ABC system (periplasm)
   ATP [cytosol] + H2O [cytosol] + L-Valine [periplasm] → ADP [cytosol] + H+ [cytosol] + Phosphate [cytosol] + L-Valine [cytosol]
   Genes: CLOINNGCF_020709455_06060 or CLOINNGCF_020709455_06065 or (CLOINNGCF_020709455_06060 and CLOINNGCF_020709455_06065) or (CLOINNGCF_020709455_06065 and CLOINNGCF_020709455_06075) or (CLOINNGCF_020709455_06060 and CLOINNGCF_020709455_06065 and CLOINNGCF_020709455_06075)
   Rhea 29803, 29804; MetaNetX MNXR105187

52. L-valine transport out via proton antiport (periplasm)
   H+ [periplasm] + L-Valine [cytosol] → H+ [cytosol] + L-Valine [periplasm]
   Genes: CLOINNGCF_020709455_13750

53. L-valine reversible transport via proton symport (periplasm)
   H+ [periplasm] + L-Valine [periplasm] → H+ [cytosol] + L-Valine [cytosol]
   Genes: CLOINNGCF_020709455_13750
   MetaNetX MNXR105188